Glycerolipid metabolism in Saccharomyces cerevisiae
Subsystem of Saccharomyces_cerevisiae_(baker's_yeast)_SEED_model (yw595/SEED), a genome-scale metabolic model of Saccharomyces cerevisiae. It holds 5 reactions and 7 genes.
The model file names no subsystems; reactions are grouped by the subsystem or pathway that their identifiers have in BiGG, VMH, KEGG or MetaCyc, so a group may be only a fragment of its pathway.

reaction | equation | compartment | EC | gene rule | PMID
ATP:glycerone phosphotransferase | ATP + Glycerone <-> ADP + Glycerone-phosphate | cytosol | 2.7.1.29 | (DAK1) or (DAK2) | -
1,2-Diacyl-sn-glycerol 3-phosphate phosphohydrolase | H2O + 1,2-diacyl-sn-glycerol 3-phosphate -> Phosphate + H+ + 1,2-Diacyl-sn-glycerol | cytosol | 3.1.3.4, 3.1.3.81 | DPP1 | -
rxn06145 | 1,2-Diacyl-sn-glycerol + Acyl-CoA -> CoA + Triglyceride | cytosol | 2.3.1.20 | DGA1 | -
ATP:glycerol 3-phosphotransferase | ATP + Glycerol <-> ADP + Glycerol-3-phosphate | cytosol | 2.7.1.30 | GUT1 | -
Glycerol-3-phosphate phosphohydrolase | H2O + Glycerol-3-phosphate -> Phosphate + H+ + Glycerol | cytosol | 3.1.3.21 | (GPP2) or (GPP1) | -